One subsystem of Pseudomonas_aeruginosa_F23197_SEED_model (liaochen1988/Source_code_for_Pseudomonas_Metabolomics_Paper), a genome-scale metabolic model of Pseudomonas aeruginosa: 4 reactions and 17 genes.
The model file names no subsystems; reactions are grouped by the subsystem or pathway that their identifiers have in BiGG, VMH, KEGG or MetaCyc, so a group may be only a fragment of its pathway.

reaction | equation | compartment | EC | gene rule | PMID
ATP:glycerol 3-phosphotransferase | ATP + Glycerol <-> ADP + H+ + Glycerol-3-phosphate | cytosol_0 | 2.7.1.30 | fig|287.6611.peg.1437 or fig|287.6611.peg.1994 or fig|287.6611.peg.1440 | -
Glycerol:NAD+ oxidoreductase | NAD + Glycerol <-> NADH + H+ + D-Glyceraldehyde | cytosol_0 | 1.1.1.-, 1.1.1.1, 1.1.1.21 | fig|287.6611.peg.3209 or fig|287.6611.peg.5705 or fig|287.6611.peg.4099 or fig|287.6611.peg.3074 or fig|287.6611.peg.5955 or fig|287.6611.peg.2876 | -
D-Glyceraldehyde:NAD+ oxidoreductase | H2O + NAD + D-Glyceraldehyde -> NADH + 2 H+ + Glycerate | cytosol_0 | 1.2.1.3 | fig|287.6611.peg.232 or fig|287.6611.peg.3217 or fig|287.6611.peg.5836 or fig|287.6611.peg.962 or fig|287.6611.peg.3067 or fig|287.6611.peg.786 or fig|287.6611.peg.391 | -
propane-1,3-diol:NAD+ 1-oxidoreductase | NAD + 1,3-Propanediol <-> NADH + H+ + 3-Hydroxypropanal | cytosol_0 | 1.1.1.202 | fig|287.6611.peg.2954 or fig|287.6611.peg.2954 | -

Genes: fig|287.6611.peg.1437, fig|287.6611.peg.1994, fig|287.6611.peg.1440, fig|287.6611.peg.3209, fig|287.6611.peg.5705, fig|287.6611.peg.4099, fig|287.6611.peg.3074, fig|287.6611.peg.5955, fig|287.6611.peg.2876, fig|287.6611.peg.2954, fig|287.6611.peg.232, fig|287.6611.peg.3217, fig|287.6611.peg.5836, fig|287.6611.peg.962, fig|287.6611.peg.3067, fig|287.6611.peg.786, fig|287.6611.peg.391

Subsystem: Glycerolipid metabolism